SRR9222002.asm1 (Gibbons-Lab/2021_microbiome_course_data): Transport
Organism: an organism or community that the file does not name
141 reactions and 88 genes.
The model file names no subsystems; reactions are grouped by the subsystem or pathway that their identifiers have in BiGG, VMH, KEGG or MetaCyc, so a group may be only a fragment of its pathway.

1. 2 Phosphoglycolate transport inout via proton symport
   2-Phosphoglycolate [extracellular space] + H+ [extracellular space] ⇌ 2-Phosphoglycolate [cytosol] + H+ [cytosol]

2. 3  AMP transport inout via proton symport
   3 AMP [extracellular space] + H+ [extracellular space] → 3 AMP [cytosol] + H+ [cytosol]

3. 3  CMP transport in via proton symport
   3 CMP [extracellular space] + H+ [extracellular space] → 3 CMP [cytosol] + H+ [cytosol]

4. 3 methylbutanoic acid transport H symport
   3 methylbutanoic acid [cytosol] + H+ [cytosol] ⇌ 3 methylbutanoic acid [extracellular space] + H+ [extracellular space]

5. 3  UMP transport in via proton symport
   3 UMP [extracellular space] + H+ [extracellular space] → 3 UMP [cytosol] + H+ [cytosol]

6. MNXR68734
   4-Hydroxy-benzyl alcohol [extracellular space] ⇌ 4-Hydroxy-benzyl alcohol [cytosol]

7. Trans-4-Hydroxy-L-proline transport (transport mechanism unknown - evidence from biolog data)
   Trans 4 Hydroxy L proline [extracellular space] ⇌ Trans 4 Hydroxy L proline [cytosol]

8. 5-Dehydro-D-gluconate transport (transport mechanism unknown - evidence from biolog data)
   5-Dehydro-D-gluconate [extracellular space] ⇌ 5-Dehydro-D-gluconate [cytosol]

9. 5 Methylthio D ribose transport inout via proton symport
   5-Methylthio-D-ribose [extracellular space] + H+ [extracellular space] → 5-Methylthio-D-ribose [cytosol] + H+ [cytosol]

10. Adenosine transport in via proton symport
   Adenosine [extracellular space] + H+ [extracellular space] → Adenosine [cytosol] + H+ [cytosol]
   Genes: k141_26_30

11. L-alanine transport via ABC system
   L-Alanine [extracellular space] + ATP [cytosol] + H2O [cytosol] → ADP [cytosol] + L-Alanine [cytosol] + H+ [cytosol] + Phosphate [cytosol]
   Genes: k141_50_40 or k141_62_5 or k141_98_32 or k141_98_35

12. L-arabinose transport via proton symport
   L-Arabinose [extracellular space] + H+ [extracellular space] → L-Arabinose [cytosol] + H+ [cytosol]
   Genes: k141_20_85 or k141_52_77

13. L asparagine reversible transport via proton symport
   L-Asparagine [extracellular space] + H+ [extracellular space] → L-Asparagine [cytosol] + H+ [cytosol]
   Genes: k141_62_18

14. L-aspartate transport via ABC system, EC 3.6.3.21
   L-Aspartate [extracellular space] + ATP [cytosol] + H2O [cytosol] → ADP [cytosol] + L-Aspartate [cytosol] + H+ [cytosol] + Phosphate [cytosol]
   Genes: k141_50_40 or k141_62_5 or k141_70_44 or k141_98_32

15. L aspartate reversible transport via proton symport
   L-Aspartate [extracellular space] + H+ [extracellular space] → L-Aspartate [cytosol] + H+ [cytosol]
   Genes: k141_62_18

16. Biotin ABC transporter
   ATP [cytosol] + Biotin [extracellular space] + H2O [cytosol] → ADP [cytosol] + Biotin [cytosol] + H+ [cytosol] + Phosphate [cytosol]
   Genes: k141_66_3

17. Calcium efflux  via ABC system, EC 3.6.3.8
   ATP [cytosol] + Calcium [cytosol] + H2O [cytosol] → ADP [cytosol] + Calcium [extracellular space] + H+ [cytosol] + Phosphate [cytosol]
   Genes: k141_97_90

18. Cytochrome c peroxidase
   2 Ferrocytochrome c C42H53FeN8O6S2 [cytosol] + Hydrogen peroxide [periplasm] → 2 Ferricytochrome c C42H52FeN8O6S2 [cytosol] + 2 H2O [periplasm]
   Genes: k141_69_51

19. Cadmium transport out via ABC system, EC 3.6.3.3, 3.6.3.46
   ATP [cytosol] + Cadmium [cytosol] + H2O [cytosol] → ADP [cytosol] + Cadmium [extracellular space] + H+ [cytosol] + Phosphate [cytosol]
   Genes: k141_100_27 or k141_20_147

20. Cellobiose transport via ATP transporter
   ATP [cytosol] + Cellobiose [extracellular space] + H2O [cytosol] → ADP [cytosol] + Cellobiose [cytosol] + H+ [cytosol] + Phosphate [cytosol]
   Genes: k141_98_32

21. Choline sulfate transport in via ABC system
   ATP [cytosol] + Choline sulfate [extracellular space] + H2O [cytosol] → ADP [cytosol] + Choline sulfate [cytosol] + H+ [cytosol] + Phosphate [cytosol]
   Genes: k141_52_113 or (k141_19_11 and k141_52_113)

22. L-carnitine transport via ABC system
   ATP [cytosol] + L-Carnitine [extracellular space] + H2O [cytosol] → ADP [cytosol] + L-Carnitine [cytosol] + H+ [cytosol] + Phosphate [cytosol]
   Genes: k141_52_113 or (k141_19_11 and k141_52_113) or (k141_19_11 and k141_6_7)

23. L-cysteine transport via ABC system, EC 3.6.3.21
   ATP [cytosol] + L-Cysteine [extracellular space] + H2O [cytosol] → ADP [cytosol] + L-Cysteine [cytosol] + H+ [cytosol] + Phosphate [cytosol]
   Genes: k141_50_40 or k141_62_5 or k141_70_44 or k141_98_32

24. Cytidine transport in via proton symport
   Cytidine [extracellular space] + H+ [extracellular space] → Cytidine [cytosol] + H+ [cytosol]
   Genes: k141_26_30

25. Major Facilitator(MFS) TCDB:2.A.1.14.6
   Chloride [extracellular space] ⇌ Chloride [cytosol]
   Genes: k141_19_47

26. D-alanine transport via proton symport
   D-Alanine [extracellular space] + H+ [extracellular space] → D-Alanine [cytosol] + H+ [cytosol]
   Genes: k141_93_26

27. Dodecanoate transport via proton symport
   Dodecanoate (n-C12:0) [periplasm] + H+ [periplasm] → Dodecanoate (n-C12:0) [cytosol] + H+ [cytosol]

28. Dextrin transport in via proton symport
   Dextrin [extracellular space] + H+ [extracellular space] → Dextrin [cytosol] + H+ [cytosol]

29. 5-Deoxy-D-ribose transport by diffusion
   5'-deoxyribose [cytosol] → 5'-deoxyribose [extracellular space]

30. D-serine transport via proton symport
   H+ [extracellular space] + D-Serine [extracellular space] → H+ [cytosol] + D-Serine [cytosol]
   Genes: k141_93_26

31. 1-deoxy-d-xyluose transport
   1-deoxy-D-xylulose [extracellular space] ⇌ 1-deoxy-D-xylulose [periplasm]

32. Iron (II) transport via ABC system
   ATP [cytosol] + Fe2+ [extracellular space] + H2O [cytosol] → ADP [cytosol] + Fe2+ [cytosol] + H+ [cytosol] + Phosphate [cytosol]
   Genes: k141_66_41 or k141_69_19

33. Iron (III) transport via ABC system, EC 3.6.3.30
   ATP [cytosol] + Iron (Fe3+) [extracellular space] + H2O [cytosol] → ADP [cytosol] + Iron (Fe3+) [cytosol] + H+ [cytosol] + Phosphate [cytosol]
   Genes: k141_23_119 or k141_23_120 or k141_41_28 or k141_66_26 or k141_69_19 or (k141_23_120 and k141_69_19)

34. Iron  III  dicitrate transport via ABC system
   ATP [cytosol] + 2 Citrate [extracellular space] + Iron (Fe3+) [extracellular space] + H2O [cytosol] → ADP [cytosol] + 2 Citrate [cytosol] + Iron (Fe3+) [cytosol] + H+ [cytosol] + Phosphate [cytosol]
   Genes: k141_41_90 or k141_66_23 or k141_66_26 or (k141_41_90 and k141_69_18) or (k141_66_26 and k141_69_18) or (k141_69_18 and k141_86_29)

35. D-fructose transport in via proton symport (periplasm)
   D-Fructose [periplasm] + H+ [periplasm] → D-Fructose [cytosol] + H+ [cytosol]
   Genes: k141_20_85

36. L-Fucose transport (transport mechanism unknown - evidence from biolog data)
   L-Fucose [extracellular space] ⇌ L-Fucose [cytosol]

37. Galactose transport via PTS
   D-Galactose [extracellular space] + Phosphoenolpyruvate [cytosol] ⇌ D-Galactose 6-phosphate [cytosol] + Pyruvate [cytosol]

38. D galactose transport in via proton symport
   D-Galactose [extracellular space] + H+ [extracellular space] → D-Galactose [cytosol] + H+ [cytosol]
   Genes: k141_20_85 or k141_52_121

39. D gluconate transport via proton symport
   D Gluconate [extracellular space] + H+ [extracellular space] → D Gluconate [cytosol] + H+ [cytosol]
   Genes: k141_7_29

40. D-gluconate transport via proton symport, reversible
   D-Gluconate [extracellular space] + H+ [extracellular space] → D-Gluconate [cytosol] + H+ [cytosol]
   Genes: k141_7_29

41. L-glutamine transport via ABC system, EC 3.6.3.21
   ATP [cytosol] + L-Glutamine [extracellular space] + H2O [cytosol] → ADP [cytosol] + L-Glutamine [cytosol] + H+ [cytosol] + Phosphate [cytosol]
   Genes: k141_41_17 or k141_50_40 or k141_62_5 or k141_70_44 or k141_93_39 or k141_98_32

42. Glucan transport via ATP transporter
   ATP [cytosol] + Beta-1,3/1,4-glucan (Barley, n=6, Glc beta1->3,4 Glc) [extracellular space] + H2O [cytosol] → ADP [cytosol] + Beta-1,3/1,4-glucan (Barley, n=6, Glc beta1->3,4 Glc) [cytosol] + H+ [cytosol] + Phosphate [cytosol]

43. Glucan transport via ATP transporter
   ATP [cytosol] + Beta-1,3/1,4-glucan (Barley, n=4, Glc beta1->3,4 Glc) [extracellular space] + H2O [cytosol] → ADP [cytosol] + Beta-1,3/1,4-glucan (Barley, n=4, Glc beta1->3,4 Glc) [cytosol] + H+ [cytosol] + Phosphate [cytosol]

44. L-glutamate transport via ABC system, EC 3.6.3.21
   ATP [cytosol] + L-Glutamate [extracellular space] + H2O [cytosol] → ADP [cytosol] + L-Glutamate [cytosol] + H+ [cytosol] + Phosphate [cytosol]
   Genes: k141_41_17 or k141_50_40 or k141_62_5 or k141_70_44 or k141_98_32

45. Glycine betaine transport via ABC system
   ATP [cytosol] + Glycine betaine [extracellular space] + H2O [cytosol] → ADP [cytosol] + Glycine betaine [cytosol] + H+ [cytosol] + Phosphate [cytosol]
   Genes: k141_52_113 or k141_99_54 or (k141_19_11 and k141_52_113) or (k141_19_11 and k141_6_7) or (k141_52_113 and k141_52_114) or (k141_52_113 and k141_52_114 and k141_52_115) or (k141_52_113 and k141_52_114 and k141_80_12)

46. Glycine transport via ABC system
   ATP [cytosol] + Glycine [periplasm] + H2O [cytosol] → ADP [cytosol] + Glycine [cytosol] + H+ [cytosol] + Phosphate [cytosol]
   Genes: k141_70_44 or k141_98_35

47. Glutathione transport
   ATP [cytosol] + Reduced glutathione [extracellular space] + H2O [cytosol] → ADP [cytosol] + Reduced glutathione [cytosol] + H+ [cytosol] + Phosphate [cytosol]
   Genes: k141_70_44

48. H2s transport (diffusion)
   Hydrogen sulfide [cytosol] ⇌ Hydrogen sulfide [extracellular space]
   Genes: none (spontaneous)

49. Bicarbonate transport via ABC
   ATP [cytosol] + H2O [cytosol] + Bicarbonate [extracellular space] → ADP [cytosol] + H+ [cytosol] + Bicarbonate [cytosol] + Phosphate [cytosol]
   Genes: k141_50_26 and k141_80_11

50. L-histidine transport via ABC system, EC 3.6.3.21
   ATP [cytosol] + H2O [cytosol] + L-Histidine [extracellular space] → ADP [cytosol] + H+ [cytosol] + L-Histidine [cytosol] + Phosphate [cytosol]
   Genes: k141_41_90 or k141_50_40 or k141_62_5 or k141_98_32

51. Hydroxymethl pyrimidine phosphate ABC transport
   4-Amino-5-hydroxymethyl-2-methylpyrimidine [extracellular space] + ATP [cytosol] + H2O [cytosol] → 4-Amino-5-hydroxymethyl-2-methylpyrimidine [cytosol] + ADP [cytosol] + H+ [cytosol] + Phosphate [cytosol]
   Genes: k141_68_76

52. Na+/succinate symporter
   Sodium [extracellular space] + Succinate [extracellular space] → Sodium [cytosol] + Succinate [cytosol]
   Genes: k141_24_42

53. Indoleacetaldehyde transport  extracellular
   Indole 3 acetaldehyde [cytosol] ⇌ Indole 3 acetaldehyde [extracellular space]

54. L-isoleucine transport via ABC system
   ATP [cytosol] + H2O [cytosol] + L-Isoleucine [extracellular space] → ADP [cytosol] + H+ [cytosol] + L-Isoleucine [cytosol] + Phosphate [cytosol]
   Genes: k141_50_40 or k141_62_5 or k141_98_32 or k141_98_35

55. Inositol transport in via ABC transport
   ATP [cytosol] + H2O [cytosol] + Myo-Inositol [extracellular space] → ADP [cytosol] + H+ [cytosol] + Myo-Inositol [cytosol] + Phosphate [cytosol]
   Genes: k141_41_17

56. Inositol transport in via proton symport
   H+ [extracellular space] + Myo-Inositol [extracellular space] → H+ [cytosol] + Myo-Inositol [cytosol]
   Genes: k141_60_7

57. Cysteate transport via ABC system
   L-Cysteate [extracellular space] + ATP [cytosol] + H2O [cytosol] → L-Cysteate [cytosol] + ADP [cytosol] + H+ [cytosol] + Phosphate [cytosol]
   Genes: k141_42_55

58. L-leucine transport via ABC system
   ATP [cytosol] + H2O [cytosol] + L-Leucine [extracellular space] → ADP [cytosol] + H+ [cytosol] + L-Leucine [cytosol] + Phosphate [cytosol]
   Genes: k141_50_40 or k141_62_5 or k141_98_32 or k141_98_35

59. L leucine reversible transport via proton symport
   H+ [extracellular space] + L-Leucine [extracellular space] → H+ [cytosol] + L-Leucine [cytosol]
   Genes: k141_69_82

60. Lipoate transport via proton symport
   H+ [extracellular space] + Lipoate [extracellular space] → H+ [cytosol] + Lipoate [cytosol]
   Genes: k141_24_1

61. Laminoribiose transport via ABC-transporter
   ATP [cytosol] + H2O [cytosol] + Laminaribiose [extracellular space] → ADP [cytosol] + H+ [cytosol] + Laminaribiose [cytosol] + Phosphate [cytosol]

62. Malate HNa lactate antiporter
   2 H+ [extracellular space] + L-Lactate [cytosol] + L-Malate [extracellular space] + Sodium [cytosol] → 2 H+ [cytosol] + L-Lactate [extracellular space] + L-Malate [cytosol] + Sodium [extracellular space]
   Genes: k141_54_95 or k141_54_96

63. L malate reversible transport via proton symport
   H+ [extracellular space] + L-Malate [extracellular space] → H+ [cytosol] + L-Malate [cytosol]
   Genes: k141_62_18

64. Namalate symporter
   L-Malate [extracellular space] + Sodium [extracellular space] → L-Malate [cytosol] + Sodium [cytosol]
   Genes: k141_24_42

65. Mannobiose transport via ABC transporter
   ATP [cytosol] + H2O [cytosol] + Mannobiose (beta-1,4) [extracellular space] → ADP [cytosol] + H+ [cytosol] + Mannobiose (beta-1,4) [cytosol] + Phosphate [cytosol]
   Genes: k141_98_32

66. Mannotriose transport via ABC transporter
   ATP [cytosol] + H2O [cytosol] + Mannotriose (beta-1,4) [extracellular space] → ADP [cytosol] + H+ [cytosol] + Mannotriose (beta-1,4) [cytosol] + Phosphate [cytosol]
   Genes: k141_98_32

67. Mannotetraose transport via ABC transporter
   ATP [cytosol] + H2O [cytosol] + Mannotetraose [extracellular space] → ADP [cytosol] + H+ [cytosol] + Mannotetraose [cytosol] + Phosphate [cytosol]
   Genes: k141_98_32

68. L methionine R oxide transport via ABC system
   ATP [cytosol] + H2O [cytosol] + L methionine R oxide [extracellular space] → ADP [cytosol] + H+ [cytosol] + L methionine R oxide [cytosol] + Phosphate [cytosol]
   Genes: k141_6_45 or k141_99_54

69. L methionine S oxide transport via ABC system
   ATP [cytosol] + H2O [cytosol] + L Methionine S oxide [extracellular space] → ADP [cytosol] + H+ [cytosol] + L Methionine S oxide [cytosol] + Phosphate [cytosol]
   Genes: k141_6_45 or k141_99_54

70. L-methionine transport via ABC system
   ATP [cytosol] + H2O [cytosol] + L-Methionine [extracellular space] → ADP [cytosol] + H+ [cytosol] + L-Methionine [cytosol] + Phosphate [cytosol]
   Genes: k141_41_17 or k141_50_40 or k141_62_5 or k141_6_45 or k141_70_338 or k141_98_32 or k141_99_54

71. Na+/fumarate symporter
   Fumarate [extracellular space] + Sodium [extracellular space] → Fumarate [cytosol] + Sodium [cytosol]
   Genes: k141_24_42

72. Methanesulfonate transport via ABC system
   ATP [cytosol] + H2O [cytosol] + Methanesulfonate [extracellular space] → ADP [cytosol] + H+ [cytosol] + Methanesulfonate [cytosol] + Phosphate [cytosol]
   Genes: k141_42_55

73. NADH: quinone oxidoreductas, NQR-type
   4 H+ [cytosol] + Sodium [cytosol] + Nicotinamide adenine dinucleotide - reduced [cytosol] + Ubiquinone-8 [cytosol] → 3 H+ [periplasm] + Sodium [periplasm] + Nicotinamide adenine dinucleotide [cytosol] + Ubiquinol-8 [cytosol]
   Genes: k141_18_29 and k141_18_30 and k141_18_32 and k141_18_33 and k141_18_34

74. Potassium/sodium symport system (periplasm)
   Potassium [periplasm] + Sodium [periplasm] → Potassium [cytosol] + Sodium [cytosol]
   Genes: k141_20_81

75. Potassium transport via uniport (facilitated diffusion)
   Potassium [extracellular space] ⇌ Potassium [cytosol]
   Genes: k141_54_31

76. NAKtr
   Potassium [cytosol] + Sodium [extracellular space] → Potassium [extracellular space] + Sodium [cytosol]
   Genes: k141_70_332

77. Potassium ABC transporter, EC 3.6.3.10, 3.6.3.12
   ATP [cytosol] + H2O [cytosol] + Potassium [extracellular space] → ADP [cytosol] + H+ [cytosol] + Potassium [cytosol] + Phosphate [cytosol]
   Genes: k141_20_98 or k141_99_176 or k141_99_177 or (k141_99_176 and k141_99_177)

78. Sodium proton antiporter (H:NA is 2)
   2 H+ [extracellular space] + Sodium [cytosol] → 2 H+ [cytosol] + Sodium [extracellular space]
   Genes: (k141_21_80 and k141_24_76) or (k141_21_80 and k141_54_96)

79. Octadecenoate transport via proton symport
   H+ [periplasm] + Octadecenoate (n-C18:1) [periplasm] → H+ [cytosol] + Octadecenoate (n-C18:1) [cytosol]

80. OXAt_1
   Oxalate [extracellular space] ⇌ Oxalate [cytosol]

81. PIMEtr
   Pimelate [extracellular space] → Pimelate [cytosol]

82. Phosphate transport via ABC system, EC 3.6.3.27
   ATP [cytosol] + H2O [cytosol] + Phosphate [extracellular space] → ADP [cytosol] + H+ [cytosol] + 2 Phosphate [cytosol]
   Genes: k141_49_11 or k141_98_13 or k141_98_14 or k141_98_15 or (k141_98_13 and k141_98_14) or (k141_98_13 and k141_98_15) or (k141_98_13 and k141_98_14 and k141_98_15) or (k141_49_11 and k141_98_13 and k141_98_14 and k141_98_15)

83. Phosphate transport in/out via three Na+ symporter
   3 Sodium [extracellular space] + Phosphate [extracellular space] → 3 Sodium [cytosol] + Phosphate [cytosol]
   Genes: k141_63_6

84. Inorganic diphosphatase (sodium translocation)
   H2O [cytosol] + Sodium [cytosol] + Diphosphate [cytosol] → H+ [cytosol] + Sodium [extracellular space] + 2 Phosphate [cytosol]
   Genes: k141_23_32

85. Diphosphate transport in via ABC system
   ATP [cytosol] + H2O [cytosol] + Diphosphate [extracellular space] → ADP [cytosol] + H+ [cytosol] + Phosphate [cytosol] + Diphosphate [cytosol]
   Genes: k141_49_11 and k141_98_13 and k141_98_14 and k141_98_15

86. L-proline transport via ABC system
   ATP [cytosol] + H2O [cytosol] + L-Proline [extracellular space] → ADP [cytosol] + H+ [cytosol] + Phosphate [cytosol] + L-Proline [cytosol]
   Genes: k141_50_40 or k141_62_5 or k141_98_32 or (k141_19_11 and k141_52_113) or (k141_19_11 and k141_6_7) or (k141_52_113 and k141_52_114) or (k141_52_113 and k141_52_114 and k141_52_115)

87. Putrescine transport via ABC system, EC 3.6.3.31
   ATP [cytosol] + H2O [cytosol] + Putrescine [extracellular space] → ADP [cytosol] + H+ [cytosol] + Phosphate [cytosol] + Putrescine [cytosol]
   Genes: k141_41_28 or (k141_41_25 and k141_41_26 and k141_41_28) or (k141_41_26 and k141_41_27 and k141_41_28) or (k141_41_25 and k141_41_26 and k141_41_27 and k141_41_28)

88. Raffinose transport in via proton symport
   H+ [extracellular space] + Raffinose [extracellular space] → H+ [cytosol] + Raffinose [cytosol]

89. Riboflavin transport in via proton symport
   H+ [extracellular space] + Riboflavin C17H20N4O6 [extracellular space] → H+ [cytosol] + Riboflavin C17H20N4O6 [cytosol]
   Genes: k141_66_3

90. SALCt
   Salicylate [extracellular space] ⇌ Salicylate [cytosol]

91. L-serine transport via ABC system (periplasm)
   ATP [cytosol] + H2O [cytosol] + L-Serine [periplasm] → ADP [cytosol] + H+ [cytosol] + Phosphate [cytosol] + L-Serine [cytosol]
   Genes: k141_98_35

92. SKMt2
   H+ [extracellular space] + Shikimate [extracellular space] → H+ [cytosol] + Shikimate [cytosol]

93. Siderophore Mediated Iron Acquisition: Staphyloferrin A transport via ABC
   ATP [cytosol] + H2O [cytosol] + Iron bound extracellular staphyloferrin B [extracellular space] → ADP [cytosol] + Fe2+ [cytosol] + H+ [cytosol] + Phosphate [cytosol] + Staphyloferrin B [cytosol]
   Genes: k141_69_19

94. STFRNBt
   Staphyloferrin B [cytosol] → Staphyloferrin B [extracellular space]

95. Siderophore Mediated Iron Acquisition: Staphyloferrin B transport via ABC
   ATP [cytosol] + H2O [cytosol] + Iron bound extracellular staphyloferrin A [extracellular space] → ADP [cytosol] + Fe2+ [cytosol] + H+ [cytosol] + Phosphate [cytosol] + Staphyloferrin A [cytosol]
   Genes: k141_69_19

96. Siderophore Mediated Iron Acquisition: Staphyloferrin A export
   ATP [cytosol] + H2O [cytosol] + Staphyloferrin A [cytosol] → ADP [cytosol] + H+ [cytosol] + Phosphate [cytosol] + Staphyloferrin A [extracellular space]
   Genes: k141_69_19

97. Sulfate transport in via proton symport
   H+ [extracellular space] + Sulfate [extracellular space] → H+ [cytosol] + Sulfate [cytosol]
   Genes: k141_86_78 or k141_99_51

98. Spermidine transport via ABC system, EC 3.6.3.31
   ATP [cytosol] + H2O [cytosol] + Spermidine [extracellular space] → ADP [cytosol] + H+ [cytosol] + Phosphate [cytosol] + Spermidine [cytosol]
   Genes: k141_41_26 or k141_41_28 or (k141_41_25 and k141_41_26 and k141_41_28) or (k141_41_26 and k141_41_27 and k141_41_28) or (k141_41_25 and k141_41_26 and k141_41_27 and k141_41_28)

99. Sucrose ABC transporter (periplasm)
   ATP [cytosol] + H2O [cytosol] + Sucrose [periplasm] → ADP [cytosol] + H+ [cytosol] + Phosphate [cytosol] + Sucrose [cytosol]
   Genes: k141_52_113

100. Sulfate transport via ABC system, EC 3.6.3.25
   ATP [cytosol] + H2O [cytosol] + Sulfate [extracellular space] → ADP [cytosol] + H+ [cytosol] + Phosphate [cytosol] + Sulfate [cytosol]
   Genes: k141_42_55 or k141_80_12 or k141_86_78 or k141_93_39 or (k141_99_51 and k141_99_54)

101. Sulfur diffusion
   Sulfur [extracellular space] ⇌ Sulfur [cytosol]
   Genes: none (spontaneous)

102. D-tartrate transport (transport mechanism unknown - evidence from biolog data)
   D-tartrate [extracellular space] ⇌ D-tartrate [cytosol]

103. Taurine transport via ABC system, EC 3.6.3.36
   ATP [cytosol] + H2O [cytosol] + Taurine [extracellular space] → ADP [cytosol] + H+ [cytosol] + Phosphate [cytosol] + Taurine [cytosol]
   Genes: k141_42_55 or k141_98_32 or (k141_80_11 and k141_80_12)

104. Thymidine transport in via proton symport
   H+ [extracellular space] + Thymidine [extracellular space] → H+ [cytosol] + Thymidine [cytosol]
   Genes: k141_26_30

105. Thiamine transport via ABC system
   ATP [cytosol] + H2O [cytosol] + Thiamin [extracellular space] → ADP [cytosol] + H+ [cytosol] + Phosphate [cytosol] + Thiamin [cytosol]
   Genes: k141_68_76

106. Thiosulfate transport via ABC system, EC 3.6.3.25
   ATP [cytosol] + H2O [cytosol] + Thiosulfate [extracellular space] → ADP [cytosol] + H+ [cytosol] + Phosphate [cytosol] + Thiosulfate [cytosol]
   Genes: k141_42_55 or k141_80_12 or (k141_99_51 and k141_99_54)

107. Tetradecanoate transport via proton symport
   H+ [periplasm] + Tetradecanoate (n-C14:0) [periplasm] → H+ [cytosol] + Tetradecanoate (n-C14:0) [cytosol]

108. Trithionate transport
   Trithionate [extracellular space] → Trithionate [periplasm]

109. Urate permease
   H+ [extracellular space] + Urate [extracellular space] → H+ [cytosol] + Urate [cytosol]
   Genes: k141_31_44

110. Uracil transport in via proton symport
   H+ [extracellular space] + Uracil [extracellular space] → H+ [cytosol] + Uracil [cytosol]
   Genes: k141_31_44

111. L-valine transport via ABC system
   ATP [cytosol] + H2O [cytosol] + L-Valine [extracellular space] → ADP [cytosol] + H+ [cytosol] + Phosphate [cytosol] + L-Valine [cytosol]
   Genes: k141_50_40 or k141_62_5 or k141_98_32 or k141_98_35

112. L valine reversible transport via proton symport
   H+ [extracellular space] + L-Valine [extracellular space] → H+ [cytosol] + L-Valine [cytosol]
   Genes: k141_69_82

113. Xanthine transport in via proton symport
   H+ [extracellular space] + Xanthine [extracellular space] → H+ [cytosol] + Xanthine [cytosol]
   Genes: k141_31_44

114. Xylotriose ABC transport
   ATP [cytosol] + H2O [cytosol] + Xylotriose [extracellular space] → ADP [cytosol] + H+ [cytosol] + Phosphate [cytosol] + Xylotriose [cytosol]
   Genes: k141_50_26

115. Oligo-xylan ABC transport
   ATP [cytosol] + H2O [cytosol] + Xylan (4 backbone units, 1 glcur side chain) [extracellular space] → ADP [cytosol] + H+ [cytosol] + Phosphate [cytosol] + Xylan (4 backbone units, 1 glcur side chain) [cytosol]
   Genes: k141_50_26

116. Xylobiose ABC transport
   ATP [cytosol] + H2O [cytosol] + Xylobiose [extracellular space] → ADP [cytosol] + H+ [cytosol] + Phosphate [cytosol] + Xylobiose [cytosol]
   Genes: k141_50_26

117. D-xylose transport via ABC system
   ATP [cytosol] + H2O [cytosol] + D-Xylose [extracellular space] → ADP [cytosol] + H+ [cytosol] + Phosphate [cytosol] + D-Xylose [cytosol]
   Genes: k141_50_26 or k141_7_26

118. D-xylose transport in via proton symport
   H+ [extracellular space] + D-Xylose [extracellular space] → H+ [cytosol] + D-Xylose [cytosol]
   Genes: k141_20_85

119. Zinc transport via ABC system, EC 3.6.3.5
   ATP [cytosol] + H2O [cytosol] + Zinc [extracellular space] → ADP [cytosol] + H+ [cytosol] + Phosphate [cytosol] + Zinc [cytosol]
   Genes: k141_100_27 or k141_86_29 or (k141_63_12 and k141_86_29) or (k141_63_12 and k141_86_29 and k141_86_30)

120. Facilitated diffusion
   Folate [extracellular space] → Folate [cytosol]
   Genes: k141_66_3

121. Acetoin transport via ABC system
   R Acetoin [extracellular space] + ATP [cytosol] + H2O [cytosol] → R Acetoin [cytosol] + ADP [cytosol] + H+ [cytosol] + Phosphate [cytosol]
   Genes: k141_62_5 or (k141_41_17 and k141_7_25)

122. Acetoin efflux  via ABC system
   R Acetoin [cytosol] + ATP [cytosol] + H2O [cytosol] → R Acetoin [extracellular space] + ADP [cytosol] + H+ [cytosol] + Phosphate [cytosol]
   Genes: k141_41_17 and k141_7_25

123. Choline transport via ABC system
   ATP [cytosol] + Choline [extracellular space] + H2O [cytosol] → ADP [cytosol] + Choline [cytosol] + H+ [cytosol] + Phosphate [cytosol]
   Genes: k141_52_113 or k141_99_54 or (k141_19_11 and k141_52_113) or (k141_19_11 and k141_6_7) or (k141_52_113 and k141_52_114 and k141_80_12)

124. T00114b
   ATP [cytosol] + Choline [cytosol] + H2O [cytosol] → ADP [cytosol] + Choline [extracellular space] + H+ [cytosol] + Phosphate [cytosol]
   Genes: k141_19_11 and k141_6_7

125. Cobalt (Co+2) transport via diffusion (extracellular to cytoplasm)
   Co2+ [cytosol] ⇌ Co2+ [extracellular space]
   Genes: k141_18_25 or k141_24_19 or k141_75_13

126. Cobalt transport via ABC system
   ATP [cytosol] + Co2+ [extracellular space] + H2O [cytosol] → ADP [cytosol] + Co2+ [cytosol] + H+ [cytosol] + Phosphate [cytosol]
   Genes: k141_31_15 or k141_98_32

127. Copper transport via ABC system, EC 3.6.3.4
   ATP [cytosol] + Copper [extracellular space] + H2O [cytosol] → ADP [cytosol] + Copper [cytosol] + H+ [cytosol] + Phosphate [cytosol]
   Genes: k141_20_147

128. Copper export via ATPase, EC 3.6.3.4
   ATP [cytosol] + Copper [cytosol] + H2O [cytosol] → ADP [cytosol] + Copper [extracellular space] + H+ [cytosol] + Phosphate [cytosol]
   Genes: k141_20_147

129. D-methionine transport via ABC system
   ATP [cytosol] + H2O [cytosol] + D-Methionine [extracellular space] → ADP [cytosol] + H+ [cytosol] + D-Methionine [cytosol] + Phosphate [cytosol]
   Genes: k141_41_17 or k141_52_113 or k141_6_45 or k141_70_338 or k141_99_54 or (k141_19_11 and k141_70_44)

130. Methionine antiporter
   H+ [extracellular space] + D-Methionine [cytosol] → H+ [cytosol] + D-Methionine [extracellular space]
   Genes: k141_24_76

131. Magnesium transport via ABC system, EC 3.6.3.2
   ATP [cytosol] + H2O [cytosol] + Magnesium [extracellular space] → ADP [cytosol] + H+ [cytosol] + Magnesium [cytosol] + Phosphate [cytosol]
   Genes: k141_24_19

132. Magnesium transport in/out via permease (no H+)
   Magnesium [cytosol] ⇌ Magnesium [extracellular space]
   Genes: k141_18_25 or k141_24_19 or k141_49_4 or k141_75_13 or k141_99_49

133. Manganese transport via ABC system, EC 3.6.3.35
   ATP [cytosol] + H2O [cytosol] + Manganese [extracellular space] → ADP [cytosol] + H+ [cytosol] + Manganese [cytosol] + Phosphate [cytosol]
   Genes: k141_20_158 or k141_86_29 or (k141_63_12 and k141_86_29)

134. Mn2t
   2 H+ [extracellular space] + Manganese [cytosol] → 2 H+ [cytosol] + Manganese [extracellular space]
   Genes: k141_80_29

135. Manganese transport in via proton symport
   H+ [extracellular space] + Manganese [extracellular space] → H+ [cytosol] + Manganese [cytosol]
   Genes: k141_80_29

136. Molybdate transport via ABC system, EC 3.6.3.29
   ATP [cytosol] + H2O [cytosol] + Molybdate [extracellular space] → ADP [cytosol] + H+ [cytosol] + Molybdate [cytosol] + Phosphate [cytosol]
   Genes: k141_42_55 or k141_80_12 or k141_8_61

137. T06232b, EC 3.6.3.29
   ATP [cytosol] + H2O [cytosol] + Molybdate [cytosol] → ADP [cytosol] + H+ [cytosol] + Molybdate [extracellular space] + Phosphate [cytosol]
   Genes: k141_42_55

138. Nickel transport via ABC system, EC 3.6.3.24
   ATP [cytosol] + H2O [cytosol] + Nickel [extracellular space] → ADP [cytosol] + H+ [cytosol] + Nickel [cytosol] + Phosphate [cytosol]
   Genes: k141_66_3 or k141_70_338

139. Nickel transport in/out via permease(noH+)
   Nickel [cytosol] ⇌ Nickel [extracellular space]
   Genes: k141_75_13

140. D-ribose transport via ABC system, EC 3.6.3.17
   ATP [cytosol] + H2O [cytosol] + D-Ribose [extracellular space] → ADP [cytosol] + H+ [cytosol] + Phosphate [cytosol] + D-Ribose [cytosol]
   Genes: k141_50_26 or k141_66_3 or k141_75_43 or k141_7_26

141. D ribose transport out via ABC system
   ATP [cytosol] + H2O [cytosol] + D-Ribose [cytosol] → ADP [cytosol] + H+ [cytosol] + Phosphate [cytosol] + D-Ribose [extracellular space]
   Genes: k141_50_26

Genes: k141_62_5, k141_41_17, k141_7_25, k141_26_30, k141_50_40, k141_98_32, k141_98_35, k141_20_85, k141_52_77, k141_62_18, k141_70_44, k141_66_3, k141_97_90, k141_69_51, k141_100_27, k141_20_147, k141_52_113, k141_99_54, k141_19_11, k141_6_7, k141_52_114, k141_80_12, k141_18_25, k141_24_19, k141_75_13, k141_31_15, k141_19_47, k141_93_26, k141_66_41, k141_69_19, k141_23_119, k141_23_120, k141_41_28, k141_66_26, k141_41_90, k141_66_23, k141_69_18, k141_86_29, k141_52_121, k141_7_29, k141_93_39, k141_52_115, k141_50_26, k141_80_11, k141_68_76, k141_24_42, k141_60_7, k141_20_98, k141_99_176, k141_99_177, k141_54_31, k141_42_55, k141_69_82, k141_24_1, k141_54_95, k141_54_96, k141_6_45, k141_70_338, k141_24_76, k141_49_4, k141_99_49, k141_20_158, k141_63_12, k141_80_29, k141_8_61, k141_18_29, k141_18_30, k141_18_32, k141_18_33, k141_18_34, k141_20_81, k141_70_332, k141_21_80, k141_49_11, k141_98_13, k141_98_14, k141_98_15, k141_63_6, k141_23_32, k141_41_25, k141_41_26, k141_41_27, k141_75_43, k141_7_26, k141_86_78, k141_99_51, k141_31_44, k141_86_30